AGORA2 Bacillus subtilis subsp subtilis str BAB 1: Tyrosine metabolism
Organism: Bacillus subtilis subsp subtilis str BAB 1
5 reactions and 6 genes.

- 3-Hydroxyphenylacetate + H+ + NADH + O2 -> (3,4-dihydroxyphenyl)acetate + H2O + NAD+ in the cytosol. 3-Hydroxyphenylacetate,NADH:oxygen oxidoreductase (3-hydroxylating) (EC 1.14.13.3), encoded by I653_RS09690. MetaNetX MNXR15304.
- 4-hydroxyphenylacetate + H+ + NADH + O2 -> (3,4-dihydroxyphenyl)acetate + H2O + NAD+ in the cytosol. 4-hydroxyphenylacetate,nadh[c]:oxygen oxidoreductase (3-hydroxylating) (EC 1.14.13.3), encoded by I653_RS09690. MetaNetX MNXR72011.
- NAD+ + Prephenate -> 3-(4-hydroxyphenyl)pyruvate + CO2 + NADH in the cytosol. prephenate dehydrogenase (EC 1.3.1.12), encoded by I653_RS10725. MetaNetX MNXR4402.
- 2-Oxoglutarate + L-tyrosine <-> 3-(4-hydroxyphenyl)pyruvate + L-glutamate in the cytosol. Tyrosine Transaminase (EC 2.6.1.1, 2.6.1.5, 2.6.1.57, 2.6.1.9), encoded by (I653_RS10610 or I653_RS02685) or I653_RS05035 or (I653_RS10730 and I653_RS10730). KEGG R00734; MetaNetX MNXR105000.
- NADP+ + Prephenate -> 3-(4-hydroxyphenyl)pyruvate + CO2 + NADPH in the cytosol. PrephenateNADP+ oxidoreductase(decarboxylating) (EC 1.3.1.13), encoded by I653_RS10725. MetaNetX MNXR4403.

Genes: I653_RS09690, I653_RS10725, I653_RS10610, I653_RS02685, I653_RS05035, I653_RS10730